Phenylalanine metabolism in Treponema pallidum subsp. pallidum
Subsystem of 161.90 (emmamglass/PATHGENN), a genome-scale metabolic model of Treponema pallidum subsp. pallidum. It holds 4 reactions and 7 genes.
The model file names no subsystems; reactions are grouped by the subsystem or pathway that their identifiers have in BiGG, VMH, KEGG or MetaCyc, so a group may be only a fragment of its pathway.
Identifiers like lagg:B0E33_10030 are KEGG genes, often of other species, which seem to stand in for this genome's matching genes.

1. 2-phenylacetamide amidohydrolase, EC 3.5.1.4
   2-Phenylacetamide + H2O + H+ <-> NH3 + PACT  (cytosol)
   Genes: lagg:B0E33_10030 or vei:Veis_0353

2. Phenylacetate-Coa Ligase, EC 6.2.1.30
   PACT + ATP + CoA -> Phenylacetyl-CoA + PPi + AMP + 2 H+  (cytosol)
   Genes: dwd:DSCW_47150 or dov:DSCO28_35770 or dba:Dbac_1405

3. Acetaldehyde Dehydrogenase (Acetylating), EC 1.2.1.10
   NAD + CoA + Acetaldehyde <-> NADH + Acetyl-CoA + H+  (cytosol)
   Genes: calo:Cal7507_3911

4. Phenylalanine Transaminase, EC 2.6.1.1, 2.6.1.5, 2.6.1.57
   L-Glutamate + Phenylpyruvate <-> 2-Oxoglutarate + L-Phenylalanine  (cytosol)
   Genes: tpu:TPADAL_0223